Monoterpenoid biosynthesis in Anaplasma phagocytophilum str. HZ
Subsystem of 212042.8 (emmamglass/PATHGENN), a genome-scale metabolic model of Anaplasma phagocytophilum str. HZ. It holds 3 reactions and 1 gene.
The model file names no subsystems; reactions are grouped by the subsystem or pathway that their identifiers have in BiGG, VMH, KEGG or MetaCyc, so a group may be only a fragment of its pathway.

reaction | equation | compartment | EC | gene rule | PMID
(-)-Limonene,NADPH:oxygen oxidoreductase (6-hydroxylating) | Limonene + NADPH + O2 + H+ → (-)-trans-Carveol + H2O + NADP | cytosol | 1.14.13.48 | ag:AAC25032 | -
Carveol Dehydrogenase | NADP + (-)-trans-Carveol ⇌ Carvol + NADPH + H+ | cytosol | 1.1.1.243 | ag:AAC25032 | -
(-)-Limonene,NADPH:oxygen oxidoreductase (7-hydroxylating) | NADPH + O2 + H+ + Limonene → Perillyl alcohol + H2O + NADP | cytosol | 1.14.13.49 | ag:AAC25032 | -